Drug metabolism - cytochrome P450 in Cutibacterium acnes
Subsystem of 1747.94 (emmamglass/PATHGENN), a genome-scale metabolic model of Cutibacterium acnes. It holds 6 reactions and 5 genes.
The model file names no subsystems; reactions are grouped by the subsystem or pathway that their identifiers have in BiGG, VMH, KEGG or MetaCyc, so a group may be only a fragment of its pathway.
The model names genes by KEGG entries, such as reh:H16_B1699. These are probably homologs, not this organism's own genes.

- 2-Phenyl-1,3-propanediol monocarbamate + NAD ⇌ 3-Carbamoyl-2-phenylpropionaldehyde + NADH + H+ in the cytosol. 2-phenyl-1,3-propanediol monocarbamate:NAD+ oxidoreductase (EC 1.1.1.1), encoded by reh:H16_B1699 or wei:EQG49_11970 or ngg:RG540_CH02840 or msg:MSMEI_6651.
- 4-Hydroxy-5-phenyltetrahydro-1,3-oxazin-2-one + NAD → 5-Phenyl-1,3-oxazinane-2,4-dione + NADH + H+ in the cytosol. 4-hydroxy-5-phenyltetrahydro-1,3-oxazin-2-one:NAD+ oxidoreductase (EC 1.1.1.1), encoded by reh:H16_B1699 or wei:EQG49_11970 or ngg:RG540_CH02840 or msg:MSMEI_6651.
- Aldophosphamide + NADH + H+ ⇌ Alcophosphamide + NAD in the cytosol. alcophosphamide:NAD+ oxidoreductase (EC 1.1.1.1), encoded by reh:H16_B1699 or wei:EQG49_11970 or ngg:RG540_CH02840 or msg:MSMEI_6651.
- Demethylcitalopram + H2O + O2 → Methanamine + Citalopram aldehyde + H2O2 in the cytosol. Demethylcitalopram:Oxygen Oxidoreductase(Deaminating)(Flavin-Containing) (EC 1.4.3.4), encoded by pad:TIIST44_05945.
- Citalopram + H2O + O2 ⇌ (CH3)2NH + H2O2 + Citalopram aldehyde in the cytosol. Citalopram:oxygen oxidoreductase(deaminating)(flavin-containing) (EC 1.4.3.4), encoded by pad:TIIST44_05945.
- Didemethylcitalopram + H2O + O2 → NH3 + H2O2 + Citalopram aldehyde in the cytosol. Didemethylcitalopram:Oxygen Oxidoreductase(Deaminating)(Flavin-Containing) (EC 1.4.3.4), encoded by pad:TIIST44_05945.

Genes: reh:H16_B1699, wei:EQG49_11970, ngg:RG540_CH02840, msg:MSMEI_6651, pad:TIIST44_05945